TBhypo2152_SEED_model (joshamilton/Hamilton_acI_2017): Citrate cycle (TCA cycle)
Organism: an organism or community that the file does not name
8 reactions and 9 genes.
The model file names no subsystems; reactions are grouped by the subsystem or pathway that their identifiers have in BiGG, VMH, KEGG or MetaCyc, so a group may be only a fragment of its pathway.

1. Isocitrate:NADP+ oxidoreductase (decarboxylating) (rxn01387_c0), EC 1.1.1.42
   NADP + Isocitrate <=> H+ + Oxalosuccinate + NADPH  (cytosol_0)
   Genes: TBhypo2152_CDS_1316

2. Oxalosuccinate:NADP+ oxidoreductase (decarboxylating) (rxn00199_c0), EC 1.1.1.42
   H+ + Oxalosuccinate => CO2 + 2-Oxoglutarate  (cytosol_0)
   Genes: TBhypo2152_CDS_1316

3. 2-Oxoglutarate:Thiamin diphosphate 2-oxidoreductase(decarboxylating (rxn00441_c0), EC 1.2.4.2
   H+ + 2-Oxoglutarate + TPP => 3-Carboxy-1-hydroxypropyl-ThPP + CO2  (cytosol_0)
   Genes: TBhypo2152_CDS_1504

4. 3-Carboxy-1-hydroxypropyl-ThPP:lipoamde (rxn02376_c0), EC 1.2.4.2
   Lipoamide + 3-Carboxy-1-hydroxypropyl-ThPP <=> S-Succinyldihydrolipoamide + TPP  (cytosol_0)
   Genes: TBhypo2152_CDS_1504

5. (S)-malate:NAD+ oxidoreductase (rxn00248_c0), EC 1.1.1.37
   L-Malate + NAD <=> H+ + Oxaloacetate + NADH  (cytosol_0)
   Genes: TBhypo2152_CDS_1315 or TBhypo2152_CDS_1314

6. isocitrate hydro-lyase (rxn01388_c0), EC 4.2.1.3
   Isocitrate <=> cis-Aconitate + H2O  (cytosol_0)
   Genes: unknown gene and (TBhypo2152_CDS_1256 or TBhypo2152_CDS_1257 or TBhypo2152_CDS_1258)

7. citrate hydro-lyase (rxn00974_c0), EC 4.2.1.3
   Citrate <=> cis-Aconitate + H2O  (cytosol_0)
   Genes: unknown gene and (TBhypo2152_CDS_1256 or TBhypo2152_CDS_1257 or TBhypo2152_CDS_1258)

8. Succinate:CoA ligase (ADP-forming) (rxn00285_c0), EC 6.2.1.4
   Succinate + ATP + CoA <=> Succinyl-CoA + Phosphate + ADP  (cytosol_0)
   Genes: TBhypo2152_CDS_1097 and TBhypo2152_CDS_1096

Genes: TBhypo2152_CDS_1316, TBhypo2152_CDS_1315, TBhypo2152_CDS_1314, TBhypo2152_CDS_1256, TBhypo2152_CDS_1257, TBhypo2152_CDS_1258, TBhypo2152_CDS_1504, TBhypo2152_CDS_1097, TBhypo2152_CDS_1096